Nicotinate and nicotinamide metabolism in Brucella suis VBI22
Subsystem of Path2Models BMID000000140389, a genome-scale metabolic model of Brucella suis VBI22. It holds 25 reactions and 26 genes.
The model assigns no subsystems; reactions are grouped by the KEGG pathway of their KEGG reaction, so a group may be only a fragment of its pathway. Arrows are two-way because the pipeline did not curate directions.

- H(+) + hydrogen peroxide + Iminoaspartate <-> dioxygen + L-aspartate(1-) in the intracellular. L-aspartate:oxygen oxidoreductase (EC 1.4.3.16), encoded by MetaCyc_GJTI_1942_MONOMER.
- H(+) + N-formylmaleamate <-> dioxygen + pyridine-2,5-diol in the intracellular. 2,5-dihydroxypyridine:oxygen 5,6-oxidoreductase (EC 1.13.11.9), no gene assigned.
- 2 H(+) + 2 NADH(2-) + dioxygen + 4-(6-hydroxypyridin-3-yl)-4-oxobutanoate <-> 4-oxobutanoate + H2O + 2 NAD(+) + pyridine-2,5-diol in the intracellular. 6-hydroxy-3-succinoylpyridine hydrolase (EC 1.14.13.163, 3.7.1.-), no gene assigned.
- H(+) + diphosphate(3-) + AMP + NAD(+) <-> NH4(+) + ATP + deamido-NAD(2-) in the intracellular. deamido-NAD+:ammonia ligase (AMP-forming) (EC 6.3.1.5, 6.3.5.1), encoded by BSVBI22_A1011 or MetaCyc_GJTI_1028_MONOMER.
- H2O + deamido-NAD(2-) <-> 2 H(+) + AMP + nicotinate beta-D-ribonucleotide in the intracellular. Deamino-NAD+ nucleotidohydrolase (EC 3.6.1.22, 3.6.1.9), encoded by BSVBI22_A0036.
- nicotinate beta-D-ribonucleotide + H2O <-> beta-D-ribosylnicotinate + phosphate in the intracellular. Nicotinate D-ribonucleotide phosphohydrolase (EC 3.1.3.5), encoded by BSVBI22_A0882.
- H(+) + nicotinate beta-D-ribonucleotide + ATP <-> diphosphate(3-) + deamido-NAD(2-) in the intracellular. ATP:nicotinamide-nucleotide adenylyltransferase (EC 2.7.7.1, 2.7.7.18), encoded by BSVBI22_A1838 or MetaCyc_GJTI_1875_MONOMER.
- H2O + ATP + deamido-NAD(2-) + L-glutamine zwitterion <-> H(+) + diphosphate(3-) + AMP + NAD(+) + L-glutamate in the intracellular. Deamido-NAD+:L-glutamine amido-ligase (AMP-forming) (EC 6.3.1.5, 6.3.5.1), encoded by BSVBI22_A1011 or MetaCyc_GJTI_1028_MONOMER.
- H2O + NAD(+) <-> 2 H(+) + AMP + beta-nicotinamide D-ribonucleotide in the intracellular. NAD+ phosphohydrolase (EC 3.6.1.22, 3.6.1.9, 6.5.1.2), encoded by BSVBI22_A0036 or MetaCyc_GJTI_37_MONOMER.
- H(+) + ATP + beta-nicotinamide D-ribonucleotide <-> diphosphate(3-) + NAD(+) in the intracellular. ATP:nicotinamide-nucleotide adenylyltransferase (EC 2.7.7.1, 2.7.7.18), encoded by BSVBI22_A1838.
- H(+) + NADP(+) + ADP <-> ATP + NAD(+) in the intracellular. ATP:NAD+ 2'-phosphotransferase (EC 2.7.1.23), encoded by BSVBI22_A0933 or BSVBI22_B0962 or BSVBI22_B0963 or BSVBI22_B0964 or MetaCyc_GJTI_947_MONOMER.
- NADPH + NAD(+) <-> NADH(2-) + NADP(+) in the intracellular. NADPH:NAD+ oxidoreductase (EC 1.6.1.1, 1.6.1.2), encoded by BSVBI22_B0962 or BSVBI22_B0963 or BSVBI22_B0964 or BSVBI22_A0933 or MetaCyc_GJTI_3198_MONOMER or MetaCyc_GJTI_3199_MONOMER or MetaCyc_GJTI_3200_MONOMER.
- H2O + NADP(+) <-> NAD(+) + phosphate in the intracellular. NADP+ 2'-phosphohydrolase (EC 3.1.3.-), no gene assigned.
- H2O + NAD(+) <-> H(+) + nicotinamide + ADP-D-ribose in the intracellular. NAD nucleosidase, mitochondrial (EC 3.2.2.5, 3.2.2.6, 3.5.1.-), no gene assigned.
- H2O + nicotinamide <-> NH4(+) + nicotinate in the intracellular. Nicotinamide amidohydrolase (EC 3.5.1.19), encoded by BSVBI22_A1458 or MetaCyc_GJTI_2327_MONOMER or MetaCyc_GJTI_3234_MONOMER or MetaCyc_GJTI_3333_MONOMER or MetaCyc_GJTI_575_MONOMER or MetaCyc_GJTI_1484_MONOMER.
- H(+) + nicotinate + 5-phosphoribosyl diphosphate <-> diphosphate(3-) + nicotinate beta-D-ribonucleotide in the intracellular. Nicotinate D-ribonucleotide:diphosphate phosphoribosyltransferase (EC 2.4.2.11), encoded by BSVBI22_A0112 or MetaCyc_GJTI_113_MONOMER.
- 2 H(+) + 5-phosphoribosyl diphosphate + quinolinate(2-) <-> diphosphate(3-) + CO(2) + nicotinate beta-D-ribonucleotide in the intracellular. Nicotinate-nucleotide:pyrophosphate phosphoribosyltransferase (carboxylating) (EC 2.4.2.19), no gene assigned.
- H2O + beta-nicotinamide D-ribonucleotide <-> NH4(+) + nicotinate beta-D-ribonucleotide in the intracellular. Nicotinamide-D-ribonucleotide amidohydrolase (EC 3.5.1.42), encoded by MetaCyc_GJTI_1137_MONOMER.
- H2O + maleamate <-> maleate(2-) + NH4(+) in the intracellular. maleamate amidohydrolase (EC 3.5.1.107), no gene assigned.
- fumarate(2-) <-> maleate(2-) in the intracellular. Maleate cis-trans-isomerase (EC 5.2.1.1), no gene assigned.
- H(+) + nicotinamide + beta-D-ribose <-> beta-nicotinamide D-riboside + H2O in the intracellular. N-ribosylnicotinamide ribohydrolase (EC 3.2.2.1, 3.2.2.3), encoded by BSVBI22_B0006.
- H2O + beta-nicotinamide D-ribonucleotide <-> beta-nicotinamide D-riboside + phosphate in the intracellular. Nicotinamide ribonucleotide phosphohydrolase (EC 3.1.3.5), encoded by BSVBI22_A0882.
- H2O + beta-nicotinamide D-ribonucleotide <-> H(+) + nicotinamide + D-ribose 5-phosphate in the intracellular. Nicotinamide D-ribonucleotide phosphoribohydrolase (EC 3.2.2.14), no gene assigned.
- Iminoaspartate + glycerone phosphate <-> 2 H2O + quinolinate(2-) + phosphate in the intracellular. glycerone phosphate:iminosuccinate alkyltransferase (cyclizing) (EC 2.5.1.72), no gene assigned.
- H2O + N-formylmaleamate <-> H(+) + formate + maleamate in the intracellular. N-formylmaleamic acid amidohydrolase (EC 3.5.1.106), no gene assigned.

Genes: BSVBI22_A0036, BSVBI22_A0882, BSVBI22_A1838, MetaCyc_GJTI_1875_MONOMER, BSVBI22_A1011, MetaCyc_GJTI_1028_MONOMER, BSVBI22_A0112, MetaCyc_GJTI_113_MONOMER, BSVBI22_A1458, MetaCyc_GJTI_2327_MONOMER, MetaCyc_GJTI_3234_MONOMER, MetaCyc_GJTI_3333_MONOMER, MetaCyc_GJTI_575_MONOMER, MetaCyc_GJTI_1484_MONOMER, MetaCyc_GJTI_37_MONOMER, BSVBI22_B0006, BSVBI22_A0933, BSVBI22_B0962, BSVBI22_B0963, BSVBI22_B0964, MetaCyc_GJTI_947_MONOMER, MetaCyc_GJTI_3198_MONOMER, MetaCyc_GJTI_3199_MONOMER, MetaCyc_GJTI_3200_MONOMER, MetaCyc_GJTI_1942_MONOMER, MetaCyc_GJTI_1137_MONOMER